Glutamate metabolism in Saccharomyces cerevisiae S288C
Subsystem of iMM904_NADcorrected_1127_FTHFLm_Rintala_Aerobic (tlawrence3/Tasmanian-Devil), a genome-scale metabolic model of Saccharomyces cerevisiae S288C. It holds 13 reactions and 14 genes.

1. N acetylglucosamine 6 phosphate synthase, EC 2.3.1.4
   Acetyl_CoA + D Glucosamine 6 phosphate <-> N Acetyl D glucosamine 6 phosphate + Coenzyme_A + H  (cytoplasm)
   Genes: GNA1

2. phosphoacetylglucosamine mutase, EC 5.4.2.3
   N Acetyl D glucosamine 6 phosphate <-> N Acetyl D glucosamine 1 phosphate  (cytoplasm)
   Genes: PCM1

3. UDP N acetylglucosamine diphosphorylase, EC 2.7.7.23
   N Acetyl D glucosamine 1 phosphate + H + UTP <-> Diphosphate + UDP N acetyl D galactosamine  (cytoplasm)
   Genes: QRI1

4. chitin synthase
   UDP N acetyl D galactosamine -> Chitin monomer + H + UDP  (cytoplasm)
   Genes: CHS1 or CHS2 or CHS3

5. glucosamine 6 phosphate deaminase, EC 3.5.99.6
   D Glucosamine 6 phosphate + H2O -> D Fructose 6 phosphate + Ammonium  (cytoplasm)

6. 1 pyrroline 5 carboxylate dehydrogenase mitochondrial, EC 1.2.1.88, 1.5.1.12
   1 Pyrroline 5 carboxylate + 2 H2O + NAD+ -> L_Glutamate + H + Nicotinamide adenine dinucleotide reduced  (mitochondrion)

7. D1 pyrroline 5 carboxylate dehydrogenase mitochondrial, EC 1.5.1.12
   L Glutamate 5 semialdehyde + H2O + NADP+ -> L_Glutamate + 2 H + Nicotinamide adenine dinucleotide phosphate reduced  (mitochondrion)
   Genes: PUT2

8. 4 aminobutyrate transaminase, EC 2.6.1.19
   4_Aminobutanoate + 2_Oxoglutarate -> L_Glutamate + Succinic_semialdehyde  (cytoplasm)
   Genes: UGA1

9. Glutamate Decarboxylase, EC 4.1.1.15
   L_Glutamate + H -> 4_Aminobutanoate + CO2  (cytoplasm)
   Genes: GAD1

10. glutamate dehydrogenase NAD, EC 1.4.1.2, 1.4.1.3, 1.4.1.4
   L_Glutamate + H2O + NAD+ -> 2_Oxoglutarate + H + Nicotinamide adenine dinucleotide reduced + Ammonium  (cytoplasm)
   Genes: GDH2

11. glutamate dehydrogenase NADP
   2_Oxoglutarate + H + Nicotinamide adenine dinucleotide phosphate reduced + Ammonium -> L_Glutamate + H2O + NADP+  (cytoplasm)
   Genes: GDH1 or GDH3

12. glutamate synthase NADH2, EC 1.4.1.14
   2_Oxoglutarate + L_Glutamine + H + Nicotinamide adenine dinucleotide reduced -> 2 L_Glutamate + NAD+  (cytoplasm)
   Genes: GLT1

13. succinate semialdehyde dehydrogenase NADP, EC 1.2.1.16, 1.2.1.79
   H2O + NADP+ + Succinic_semialdehyde -> 2 H + Nicotinamide adenine dinucleotide phosphate reduced + Succinate  (cytoplasm)
   Genes: UGA2